bsubtilis (hollowjellyfish0405/GEM-Analysis-gapseq-AlphaGEM-Zebrafish): 4-sulfocatechol degradation
Organism: an organism or community that the file does not name
3 reactions and 9 genes.

- H+ + NADH + Maleylacetate -> NAD + 3-Oxoadipate in the cytosol. 3-oxoadipate:NAD+ oxidoreductase (EC 1.3.1.32), encoded by sp_O06478_O06478 or sp_O34660_O34660 or sp_P39634_P39634 or sp_P42236_P42236 or sp_P42412_P42412 or sp_P71016_P71016 or sp_P94358_P94358 or sp_P94391_P94391 or sp_P94428_P94428. KEGG R02988; MetaNetX MNXR107871.
- H+ + NADPH + Maleylacetate -> NADP + 3-Oxoadipate in the cytosol. 3-oxoadipate:NADP+ oxidoreductase (EC 1.3.1.32), encoded by sp_O06478_O06478 or sp_O34660_O34660 or sp_P39634_P39634 or sp_P42236_P42236 or sp_P42412_P42412 or sp_P71016_P71016 or sp_P94358_P94358 or sp_P94391_P94391 or sp_P94428_P94428. KEGG R02989; MetaNetX MNXR107872.
- H+ + NADH + 5-Methylmaleylacetate -> NAD + 2-Methyl-3-oxoadipate in the cytosol. maleylacetate reductase (EC 1.3.1.32), encoded by sp_O06478_O06478 or sp_O34660_O34660 or sp_P39634_P39634 or sp_P42236_P42236 or sp_P42412_P42412 or sp_P71016_P71016 or sp_P94358_P94358 or sp_P94391_P94391 or sp_P94428_P94428.